KBase model GCF_001457475.1: Vitamin B6 metabolism
Organism: Achromobacter xylosoxidans
11 reactions and 13 genes.
The model file names no subsystems; reactions are grouped by the subsystem or pathway that their identifiers have in BiGG, VMH, KEGG or MetaCyc, so a group may be only a fragment of its pathway.

1. pyridoxine 5'-phosphate synthase (rxn04070_c0), EC 2.6.99.2
   1-deoxy-D-xylulose5-phosphate + 3-Amino-2-oxopropyl phosphate -> 2 H2O + Phosphate + H+ + Pyridoxine phosphate  (cytosol)
   Genes: AT699_RS22890

2. ATP:pyridoxine 5'-phosphotransferase (rxn01396_c0), EC 2.7.1.-, 2.7.1.35
   ATP + Pyridoxol <-> ADP + H+ + Pyridoxine phosphate  (cytosol)
   Genes: AT699_RS20365

3. Pyridoxine 5-phosphate:oxygen oxidoreductase (deaminating) (rxn00209_c0), EC 1.4.3.5
   O2 + Pyridoxine phosphate -> Pyridoxal phosphate + H2O2  (cytosol)
   Genes: AT699_RS04665

4. ATP:pyridoxal 5'-phosphotransferase (rxn00124_c0), EC 2.7.1.35
   ATP + Pyridoxal <-> ADP + Pyridoxal phosphate + H+  (cytosol)
   Genes: AT699_RS20365

5. D-erythrose 4-phosphate:NAD+ oxidoreductase (rxn01331_c0), EC 1.2.1.72
   H2O + NAD + D-Erythrose4-phosphate -> NADH + 2 H+ + 4-Phosphoerythronate  (cytosol)
   Genes: AT699_RS24485

6. NAD-dependent threonine 4-phosphate dehydrogenase (rxn03951_c0), EC 1.1.1.262
   NAD + 4-(Phosphonooxy)-threonine <-> NADH + H+ + 2-Amino-3-oxo-4-phosphonooxybutyrate  (cytosol)
   Genes: AT699_RS21665 and AT699_RS22745 and AT699_RS12595 and AT699_RS08525 and AT699_RS12600

7. O-Phospho-4-hydroxy-L-threonine phospho-lyase (adding water) (rxn03446_c0), EC 4.2.3.1
   H2O + 4-(Phosphonooxy)-threonine -> Phosphate + 4-Hydroxy-L-threonine  (cytosol)
   Genes: AT699_RS07265 and AT699_RS25135 and AT699_RS08800

8. ATP:pyridoxal 5'-phosphotransferase (rxn01807_c0), EC 2.7.1.35
   ATP + PM <-> ADP + H+ + Pyridoxamine phosphate  (cytosol)
   Genes: AT699_RS20365

9. Pyridoxamine-5'-phosphate:oxygen oxidoreductase (deaminating) (rxn00208_c0), EC 1.4.3.5
   H2O + O2 + Pyridoxamine phosphate -> NH3 + Pyridoxal phosphate + H2O2  (cytosol)
   Genes: AT699_RS04665

10. O-Phospho-4-hydroxy-L-threonine:2-oxoglutarate aminotransferase (rxn03445_c0), EC 2.6.1.52
   2-Oxoglutarate + 4-(Phosphonooxy)-threonine <-> L-Glutamate + 2-Oxo-3-hydroxy-4-phosphobutanoate  (cytosol)
   Genes: AT699_RS07945

11. Pyridoxal 5-phosphate synthase (rxn05144_c0)
   L-Glutamine + Glyceraldehyde3-phosphate + D-Ribulose5-phosphate -> 3 H2O + Phosphate + Pyridoxal phosphate + L-Glutamate + H+  (cytosol)